AGORA2 Enterococcus faecium E1007: Nucleotide salvage pathway
Organism: Enterococcus faecium E1007
4 reactions and 4 genes.

- Adenine + 5-Phospho-alpha-D-ribose 1-diphosphate -> AMP + Diphosphate in the cytosol. Adenine Phosphoribosyltransferase (EC 2.4.2.7, 2.4.2.8), encoded by OGO_RS07490. Rhea 16612; KEGG R00190; MetaNetX MNXR95482.
- Guanine + 5-Phospho-alpha-D-ribose 1-diphosphate -> GMP + Diphosphate in the cytosol. Guanine Phosphoribosyltransferase (EC 2.4.2.22, 2.4.2.7, 2.4.2.8), encoded by OGO_RS15185. Rhea 25427; KEGG R01229; MetaNetX MNXR100409.
- Hypoxanthine + 5-Phospho-alpha-D-ribose 1-diphosphate -> IMP + Diphosphate in the cytosol. Hypoxanthine Phosphoribosyltransferase (Hypoxanthine) (EC 2.4.2.8), encoded by OGO_RS15185. Rhea 17976; KEGG R01132; MetaNetX MNXR100752.
- 5-Phospho-alpha-D-ribose 1-diphosphate + uracil -> Diphosphate + UMP in the cytosol. uracil phosphoribosyltransferase (EC 2.4.2.9), encoded by OGO_RS07695 and (OGO_RS04295 or OGO_RS07695). KEGG R00966; MetaNetX MNXR105142.